Nitrogen metabolism in Dorea longicatena
Subsystem of 88431.0 (lanl/friendlyNets), a genome-scale metabolic model of Dorea longicatena. It holds 3 reactions and 2 genes.
The model file names no subsystems; reactions are grouped by the subsystem or pathway that their identifiers have in BiGG, VMH, KEGG or MetaCyc, so a group may be only a fragment of its pathway.

reaction | equation | compartment | EC | gene rule | PMID
rxn00109_c0: ammonia:NAD+ oxidoreductase | H2O + NAD + NH3 <-> Hydroxylamine + NADH + 2 H+ | cytosol | 1.7.1.10, 1.7.99.1 | WP_118224354.1 or WP_117597931.1 | -
rxn05064_c0: carbamate hydro-lyase | Carbamate + 2 H+ -> CO2 + NH3 | cytosol | 3.5.1.110, 4.2.1.104 | - | -
rxn00567_c0: nitric-oxide:ferricytochrome-c oxidoreductase | 2 H+ + Nitrite + Cytochrome c2+ -> NO + H2O + Cytochrome c3+ | cytosol | 1.7.2.1 | - | -

Genes: WP_118224354.1, WP_117597931.1